mixed acid fermentation in an organism or community that the file does not name
Subsystem of Model Exported from COBRA Toolbox (duartetorreserick/Genome-scale_metabolic_reconstruction), a genome-scale metabolic model of an organism or community that the file does not name. It holds 7 reactions and 25 genes.
The model file names no subsystems; reactions are grouped by the subsystem or pathway that their identifiers have in BiGG, VMH, KEGG or MetaCyc, so a group may be only a fragment of its pathway.

1. (S)-Malate hydro-lyase (FUMHYDR-RXN), EC 4.2.1.2
   H2O + fumarate -> (S)-malate  (cytosol)
   Genes: G_PHVUL.007G217600 or G_PHVUL.007G217700

2. (S)-malate:NAD+ oxidoreductase (MALATE-DEH-RXN), EC 1.1.1.37
   NAD+ + (S)-malate -> H+ + NADH + oxaloacetate  (cytosol)
   Genes: G_PHVUL.010G055700 or G_PHVUL.003G189700 or G_PHVUL.011G159000 or G_PHVUL.007G273500 or G_PHVUL.002G216800 or G_PHVUL.010G094700 or G_PHVUL.010G041000 or G_PHVUL.008G068700

3. Citrate oxaloacetate-lyase ((pro-3S)-CH2COO- -> acetyl-CoA) (CITSYN-RXN), EC 2.3.3.1, 2.3.3.16
   H2O + acetyl-CoA + oxaloacetate -> H+ + CoA + citrate  (cytosol)
   Genes: G_PHVUL.005G041600 or G_PHVUL.006G035500

4. citrate hydro-lyase (ACONITATEDEHYDR-RXN)
   citrate <-> H2O + cis-aconitate  (cytosol)
   Genes: G_PHVUL.005G115100 or G_PHVUL.011G103700 or G_PHVUL.002G105000

5. 2-methylaconitate hydratase (ACONITATEHYDR-RXN)
   H2O + cis-aconitate <-> D-threo-isocitrate  (cytosol)
   Genes: G_PHVUL.005G115100 or G_PHVUL.011G103700 or G_PHVUL.002G105000

6. IDH (ambiguous) (ISOCITDEH-RXN), EC 1.1.1.42
   NADP+ + D-threo-isocitrate <-> NADPH + CO2 + 2-oxoglutarate  (cytosol)
   Genes: G_PHVUL.004G011200 or G_PHVUL.008G239900 or G_PHVUL.005G043900

7. PEP carboxylase (PEPCARBOX-RXN), EC 4.1.1.31
   hydrogencarbonate + phosphoenolpyruvate -> phosphate + oxaloacetate  (cytosol)
   Genes: G_PHVUL.003G024800 or G_PHVUL.005G066400 or G_PHVUL.005G132900 or G_PHVUL.005G095300 or G_PHVUL.011G130400 or G_PHVUL.011G160200 or G_PHVUL.007G101300